# Cardiolipin Biosynthesis CL(13:0/15:0/20:0/a-25:0) (SMP0666696)

Organism: Rattus norvegicus
Category: Metabolite Pathway / Metabolic
Propagated by homology from SMP0225989

## Summary
Cardiolipin (CL) is an important component of the inner mitochondrial membrane where it constitutes about 20% of the total lipid composition. It is essential for the optimal function of numerous enzymes that are involved in mitochondrial energy metabolism (Wikipedia). Cardiolipin biosynthesis occurs mainly in the mitochondria, but there also exists an alternative synthesis route for CDP-diacylglycerol that takes place in the endoplasmic reticulum. This second route may supplement this pathway. All membrane-localized enzymes are coloured dark green in the image. First, dihydroxyacetone phosphate (or glycerone phosphate) from glycolysis is used by the cytosolic enzyme glycerol-3-phosphate dehydrogenase [NAD(+)] to synthesize sn-glycerol 3-phosphate. Second, the mitochondrial outer membrane enzyme glycerol-3-phosphate acyltransferase esterifies an acyl-group to the sn-1 position of sn-glycerol 3-phosphate to form 1-acyl-sn-glycerol 3-phosphate (lysophosphatidic acid or LPA). Third, the enzyme 1-acyl-sn-glycerol-3-phosphate acyltransferase converts LPA into phosphatidic acid (PA or 1,2-diacyl-sn-glycerol 3-phosphate) by esterifying an acyl-group to the sn-2 position of the glycerol backbone. PA is then transferred to the inner mitochondrial membrane to continue cardiolipin synthesis. Fourth, magnesium-dependent phosphatidate cytidylyltransferase catalyzes the conversion of PA into CDP-diacylglycerol. Fifth, CDP-diacylglycerol--glycerol-3-phosphate 3-phosphatidyltransferase synthesizes phosphatidylglycerophosphate (PGP). Sixth, phosphatidylglycerophosphatase and protein-tyrosine phosphatase dephosphorylates PGP to form phosphatidylglycerol (PG). Last, cardiolipin synthase catalyzes the synthesis of cardiolipin by transferring a phosphatidyl group from a second CDP-diacylglycerol to PG. It requires a divalent metal cation cofactor.

## References
PMID 15057822, PMID 22673903, PMID 15489334, PMID 15632090